Streptomycin biosynthesis in Shigella flexneri 2002017
Subsystem of Shigella flexneri 2002017_GCF_000022245.1.seed (wupeng1998/PEAR), a genome-scale metabolic model of Shigella flexneri 2002017. It holds 6 reactions and 8 genes.
The model file names no subsystems; reactions are grouped by the subsystem or pathway that their identifiers have in BiGG, VMH, KEGG or MetaCyc, so a group may be only a fragment of its pathway.

reaction | equation | compartment | EC | gene rule | PMID
dTTP:alpha-D-glucose-1-phosphate thymidylyltransferase | Glucose-1-phosphate + TTP => PPi + dTDPglucose | cytosol | 2.7.7.24 | WP_000857518.1 or WP_000676056.1 | -
dTDPglucose 4,6-hydro-lyase | dTDPglucose => H2O + dTDP-4-oxo-6-deoxy-D-glucose | cytosol | 4.2.1.46 | WP_001226608.1 or WP_000699404.1 | -
dTDP-4-dehydro-6-deoxy-D-glucose 3,5-epimerase | dTDP-4-oxo-6-deoxy-D-glucose <=> dTDP-4-oxo-L-rhamnose | cytosol | 5.1.3.13 | WP_001100804.1 | -
dTDP-6-deoxy-L-mannose:NADP+ 4-oxidoreductase | NADP + dTDP-rhamnose <=> NADPH + H+ + dTDP-4-oxo-L-rhamnose | cytosol | 1.1.1.133 | WP_001023623.1 | -
1D-myo-Inositol 3-phosphate phosphohydrolase | H2O + Inositol 3-phosphate => Phosphate + L-Inositol | cytosol | 3.1.3.25 | WP_000553449.1 | -
ATP:D-glucose 6-phosphotransferase | ATP + D-Glucose => ADP + H+ + D-glucose-6-phosphate | cytosol | 2.7.1.1, 2.7.1.2 | WP_000170347.1 | -